Pathway: Metabolic pathways - Cercospora beticola (part 2 of 10)
KEGG pathway cbet01100
Organism: Cercospora beticola (Eukaryotes > Fungi > Ascomycetes > Dothideomycetes)
Projected from a reference pathway through KEGG orthologs, so not all of it need apply to this organism.

## Histidine biosynthesis, PRPP => histidine (module M00026, complete in this genome)
Step 1: 5-Phospho-alpha-D-ribose 1-diphosphate <=> 1-(5-Phospho-D-ribosyl)-ATP. 1-(5-Phospho-D-ribosyl)-ATP + Diphosphate <=> ATP + 5-Phospho-alpha-D-ribose 1-diphosphate (R01071, EC 2.4.2.17). Catalysed by ATP phosphoribosyltransferase: CB0940_11143.
Step 2: 1-(5-Phospho-D-ribosyl)-ATP <=> Phosphoribosyl-AMP. 1-(5-Phospho-D-ribosyl)-ATP + H2O <=> Phosphoribosyl-AMP + Diphosphate (R04035, EC 3.6.1.31). Catalysed by phosphoribosyl-ATP pyrophosphohydrolase / phosphoribosyl-AMP cyclohydrolase / histidinol dehydrogenase: CB0940_11685.
Step 3: Phosphoribosyl-AMP <=> 5-(5-Phospho-D-ribosylaminoformimino)-1-(5-phosphoribosyl)-imidazole-4-carboxamide. Phosphoribosyl-AMP + H2O <=> 5-(5-Phospho-D-ribosylaminoformimino)-1-(5-phosphoribosyl)-imidazole-4-carboxamide (R04037, EC 3.5.4.19). Catalysed by phosphoribosyl-ATP pyrophosphohydrolase / phosphoribosyl-AMP cyclohydrolase / histidinol dehydrogenase: CB0940_11685.
Step 4: 5-(5-Phospho-D-ribosylaminoformimino)-1-(5-phosphoribosyl)-imidazole-4-carboxamide <=> N-(5'-Phospho-D-1'-ribulosylformimino)-5-amino-1-(5''-phospho-D-ribosyl)-4-imidazolecarboxamide (R04640, EC 5.3.1.16). Catalysed by phosphoribosylformimino-5-aminoimidazole carboxamide ribotide isomerase: CB0940_09684.
Step 5: N-(5'-Phospho-D-1'-ribulosylformimino)-5-amino-1-(5''-phospho-D-ribosyl)-4-imidazolecarboxamide <=> D-erythro-1-(Imidazol-4-yl)glycerol 3-phosphate. N-(5'-Phospho-D-1'-ribulosylformimino)-5-amino-1-(5''-phospho-D-ribosyl)-4-imidazolecarboxamide + L-Glutamine <=> D-erythro-1-(Imidazol-4-yl)glycerol 3-phosphate + 1-(5'-Phosphoribosyl)-5-amino-4-imidazolecarboxamide + L-Glutamate (R04558, EC 4.3.2.10). Catalysed by imidazole glycerol-phosphate synthase: CB0940_10454.
Step 6: D-erythro-1-(Imidazol-4-yl)glycerol 3-phosphate <=> 3-(Imidazol-4-yl)-2-oxopropyl phosphate. D-erythro-1-(Imidazol-4-yl)glycerol 3-phosphate <=> 3-(Imidazol-4-yl)-2-oxopropyl phosphate + H2O (R03457, EC 4.2.1.19). Catalysed by imidazoleglycerol-phosphate dehydratase: CB0940_09379.
Step 7: 3-(Imidazol-4-yl)-2-oxopropyl phosphate <=> L-Histidinol phosphate. L-Histidinol phosphate + 2-Oxoglutarate <=> 3-(Imidazol-4-yl)-2-oxopropyl phosphate + L-Glutamate (R03243, EC 2.6.1.9). Catalysed by histidinol-phosphate aminotransferase: CB0940_11817.
Step 8: L-Histidinol phosphate <=> L-Histidinol. L-Histidinol phosphate + H2O <=> L-Histidinol + Orthophosphate (R03013, EC 3.1.3.15). Catalysed by histidinol-phosphatase (PHP family): CB0940_11250.
Step 9: L-Histidinol <=> L-Histidinal. L-Histidinol + NAD+ <=> L-Histidinal + NADH + H+ (R03012, EC 1.1.1.23). Catalysed by phosphoribosyl-ATP pyrophosphohydrolase / phosphoribosyl-AMP cyclohydrolase / histidinol dehydrogenase: CB0940_11685.
Step 10: L-Histidinal <=> L-Histidine. L-Histidinal + H2O + NAD+ <=> L-Histidine + NADH + H+ (R01163, EC 1.1.1.23). Catalysed by phosphoribosyl-ATP pyrophosphohydrolase / phosphoribosyl-AMP cyclohydrolase / histidinol dehydrogenase: CB0940_11685.

## Lysine biosynthesis, AAA pathway, 2-oxoglutarate => 2-aminoadipate => lysine (module M00030, complete in this genome)
Step 1: 2-Oxoglutarate + Acetyl-CoA <=> (R)-2-Hydroxybutane-1,2,4-tricarboxylate. Acetyl-CoA + H2O + 2-Oxoglutarate <=> (R)-2-Hydroxybutane-1,2,4-tricarboxylate + CoA (R00271, EC 2.3.3.14). Catalysed by homocitrate synthase: CB0940_11003.
Step 2: (R)-2-Hydroxybutane-1,2,4-tricarboxylate <=> (Z)-But-1-ene-1,2,4-tricarboxylate. (R)-2-Hydroxybutane-1,2,4-tricarboxylate <=> (Z)-But-1-ene-1,2,4-tricarboxylate + H2O (R03444, EC 4.2.1.-). Catalysed by homoaconitase: CB0940_05079.
Step 3: (Z)-But-1-ene-1,2,4-tricarboxylate <=> Homoisocitrate. Homoisocitrate <=> (Z)-But-1-ene-1,2,4-tricarboxylate + H2O (R04371, EC 4.2.1.36). Catalysed by homoaconitate hydratase: CB0940_03357.
Step 4: Homoisocitrate <=> 2-Oxoadipate. Homoisocitrate + NAD+ <=> 2-Oxoadipate + CO2 + NADH + H+ (R01934, EC 1.1.1.87). Catalysed by homoisocitrate dehydrogenase: CB0940_00163.
Step 5: 2-Oxoadipate <=> L-2-Aminoadipate. L-2-Aminoadipate + 2-Oxoglutarate <=> 2-Oxoadipate + L-Glutamate (R01939, EC 2.6.1.39). Catalysed by aromatic amino acid aminotransferase I / 2-aminoadipate transaminase: CB0940_04616.
Step 6: L-2-Aminoadipate <=> L-2-Aminoadipate adenylate. L-2-Aminoadipate + ATP <=> L-2-Aminoadipate adenylate + Diphosphate (R03098, EC 1.2.1.95). Catalysed by L-2-aminoadipate reductase: CB0940_06181.
Step 7: L-2-Aminoadipate adenylate <=> alpha-Aminoadipoyl-S-acyl enzyme. L-2-Aminoadipate adenylate + Holo-Lys2 <=> alpha-Aminoadipoyl-S-acyl enzyme + AMP (R04863, EC 1.2.1.95). Catalysed by L-2-aminoadipate reductase: CB0940_06181.
Step 8: alpha-Aminoadipoyl-S-acyl enzyme <=> L-2-Aminoadipate 6-semialdehyde. alpha-Aminoadipoyl-S-acyl enzyme + NADPH + H+ <=> L-2-Aminoadipate 6-semialdehyde + Holo-Lys2 + NADP+ (R04390, EC 1.2.1.95). Catalysed by L-2-aminoadipate reductase: CB0940_06181.
Step 9: L-2-Aminoadipate 6-semialdehyde <=> N6-(L-1,3-Dicarboxypropyl)-L-lysine. N6-(L-1,3-Dicarboxypropyl)-L-lysine + NADP+ + H2O <=> L-Glutamate + L-2-Aminoadipate 6-semialdehyde + NADPH + H+ (R02315, EC 1.5.1.10). Catalysed by saccharopine dehydrogenase (NADP+, L-glutamate forming): CB0940_06498.
Step 10: N6-(L-1,3-Dicarboxypropyl)-L-lysine <=> L-Lysine. N6-(L-1,3-Dicarboxypropyl)-L-lysine + NAD+ + H2O <=> L-Lysine + 2-Oxoglutarate + NADH + H+ (R00715, EC 1.5.1.7). Catalysed by saccharopine dehydrogenase (NAD+, L-lysine forming): CB0940_11237.

## Glycolysis (Embden-Meyerhof pathway), glucose => pyruvate (module M00001, complete in this genome)
Step 1: alpha-D-Glucose <=> alpha-D-Glucose 6-phosphate. ATP + alpha-D-Glucose <=> ADP + alpha-D-Glucose 6-phosphate (R01786, EC 2.7.1.1). Catalysed by hexokinase: CB0940_01841, CB0940_05021, CB0940_06115, CB0940_10439.
Step 2: alpha-D-Glucose 6-phosphate <=> D-Fructose 6-phosphate. Reaction R13199 (CB0940_04223), as in step 9 of module M00004.
Step 3: D-Fructose 6-phosphate <=> D-Fructose 1,6-bisphosphate. ATP + D-Fructose 6-phosphate <=> ADP + D-Fructose 1,6-bisphosphate (R00756, EC 2.7.1.11). Catalysed by 6-phosphofructokinase 1: CB0940_06200.
Step 4: D-Fructose 1,6-bisphosphate <=> Glycerone phosphate + D-Glyceraldehyde 3-phosphate (R01068, EC 4.1.2.13). Catalysed by fructose-bisphosphate aldolase, class II: CB0940_01333, CB0940_03374, CB0940_08327.
Step 5: Glycerone phosphate <=> D-Glyceraldehyde 3-phosphate. D-Glyceraldehyde 3-phosphate <=> Glycerone phosphate (R01015, EC 5.3.1.1). Catalysed by triosephosphate isomerase (TIM): CB0940_02559, CB0940_04343.
Step 6: D-Glyceraldehyde 3-phosphate <=> 3-Phospho-D-glyceroyl phosphate. D-Glyceraldehyde 3-phosphate + Orthophosphate + NAD+ <=> 3-Phospho-D-glyceroyl phosphate + NADH + H+ (R01061, EC 1.2.1.12). Catalysed by glyceraldehyde 3-phosphate dehydrogenase (phosphorylating): CB0940_02596.
Step 7: 3-Phospho-D-glyceroyl phosphate <=> 3-Phospho-D-glycerate. ATP + 3-Phospho-D-glycerate <=> ADP + 3-Phospho-D-glyceroyl phosphate (R01512, EC 2.7.2.3). Catalysed by phosphoglycerate kinase: CB0940_00745.
Step 8: 3-Phospho-D-glycerate <=> 2-Phospho-D-glycerate. 2-Phospho-D-glycerate <=> 3-Phospho-D-glycerate (R01518, EC 5.4.2.11, 5.4.2.12). Catalysed by 2,3-bisphosphoglycerate-dependent phosphoglycerate mutase: CB0940_05705; 2,3-bisphosphoglycerate-independent phosphoglycerate mutase: CB0940_09610.
Step 9: 2-Phospho-D-glycerate <=> Phosphoenolpyruvate. 2-Phospho-D-glycerate <=> Phosphoenolpyruvate + H2O (R00658, EC 4.2.1.11). Catalysed by enolase 1/2/3: CB0940_11203.
Step 10: Phosphoenolpyruvate <=> Pyruvate. ATP + Pyruvate <=> ADP + Phosphoenolpyruvate (R00200, EC 2.7.1.40). Catalysed by pyruvate kinase: CB0940_01879.

## Leucine degradation, leucine => acetoacetate + acetyl-CoA (module M00036, complete in this genome)
Step 1: L-Leucine <=> 4-Methyl-2-oxopentanoate. L-Leucine + 2-Oxoglutarate <=> 4-Methyl-2-oxopentanoate + L-Glutamate (R01090, EC 2.6.1.42). Catalysed by branched-chain amino acid aminotransferase: CB0940_01472, CB0940_04892, CB0940_11543, CB0940_11781.
Step 2: 4-Methyl-2-oxopentanoate + Enzyme N6-(lipoyl)lysine => [Dihydrolipoyllysine-residue (2-methylpropanoyl)transferase] S-(3-methylbutanoyl)dihydrolipoyllysine. 4-Methyl-2-oxopentanoate + Thiamin diphosphate <=> 3-Methyl-1-hydroxybutyl-ThPP + CO2 (R07601, EC 1.2.4.4). Catalysed by 2-oxoisovalerate dehydrogenase E1 component subunit alpha: CB0940_01420; 2-oxoisovalerate dehydrogenase E1 component subunit beta: CB0940_01433. Then: 3-Methyl-1-hydroxybutyl-ThPP + Enzyme N6-(lipoyl)lysine <=> [Dihydrolipoyllysine-residue (2-methylpropanoyl)transferase] S-(3-methylbutanoyl)dihydrolipoyllysine + Thiamin diphosphate (R07602, EC 1.2.4.4). Catalysed by 2-oxoisovalerate dehydrogenase E1 component subunit alpha: CB0940_01420; 2-oxoisovalerate dehydrogenase E1 component subunit beta: CB0940_01433.
Step 3: [Dihydrolipoyllysine-residue (2-methylpropanoyl)transferase] S-(3-methylbutanoyl)dihydrolipoyllysine <=> 3-Methylbutanoyl-CoA + Enzyme N6-(dihydrolipoyl)lysine. 3-Methylbutanoyl-CoA + Enzyme N6-(dihydrolipoyl)lysine <=> CoA + [Dihydrolipoyllysine-residue (2-methylpropanoyl)transferase] S-(3-methylbutanoyl)dihydrolipoyllysine (R04097, EC 2.3.1.168). Catalysed by 2-oxoisovalerate dehydrogenase E2 component (dihydrolipoyl transacylase): CB0940_00698.
Step 4: Enzyme N6-(dihydrolipoyl)lysine <=> Enzyme N6-(lipoyl)lysine. Reaction R07618 (CB0940_10101), as in step 6 of module M00009.
Step 5: From the product of step 3: 3-Methylbutanoyl-CoA <=> 3-Methylcrotonyl-CoA. 3-Methylbutanoyl-CoA + FAD <=> 3-Methylcrotonyl-CoA + FADH2 (R04095, EC 1.3.8.4, 1.3.8.7). Catalysed by acyl-CoA dehydrogenase: CB0940_05994, CB0940_06253, CB0940_07809, CB0940_09812; isovaleryl-CoA dehydrogenase: CB0940_08640.
Step 6: 3-Methylcrotonyl-CoA <=> 3-Methylglutaconyl-CoA. ATP + 3-Methylcrotonyl-CoA + HCO3- <=> ADP + Orthophosphate + 3-Methylglutaconyl-CoA (R04138, EC 6.4.1.4). Catalysed by 3-methylcrotonyl-CoA carboxylase alpha subunit: CB0940_08344; 3-methylcrotonyl-CoA carboxylase beta subunit: CB0940_08639.
Step 7: 3-Methylglutaconyl-CoA <=> (S)-3-Hydroxy-3-methylglutaryl-CoA. (S)-3-Hydroxy-3-methylglutaryl-CoA <=> 3-Methylglutaconyl-CoA + H2O (R02085, EC 4.2.1.18). Catalysed by methylglutaconyl-CoA hydratase: CB0940_10019.
Step 8: (S)-3-Hydroxy-3-methylglutaryl-CoA <=> Acetoacetate. (S)-3-Hydroxy-3-methylglutaryl-CoA <=> Acetyl-CoA + Acetoacetate (R01360, EC 4.1.3.4). Catalysed by hydroxymethylglutaryl-CoA lyase: CB0940_01407, CB0940_01477, CB0940_06312, CB0940_07271.

## Adenine ribonucleotide degradation, AMP => Urate (module M00958, complete in this genome)
Step 1: AMP <=> IMP. AMP + H2O <=> IMP + Ammonia (R00181, EC 3.5.4.6). Catalysed by AMP deaminase: CB0940_01711.
Step 2: IMP <=> Inosine. IMP + H2O <=> Inosine + Orthophosphate (R01126, EC 3.1.3.5, 3.1.3.99, 3.1.3.-). Catalysed by 5'/3'-nucleotidase: CB0940_05374; IMP and pyridine-specific 5'-nucleotidase: CB0940_06626.
Step 3: From the substrate of step 1: AMP <=> Adenosine. AMP + H2O <=> Adenosine + Orthophosphate (R00183, EC 3.1.3.5). Catalysed by 5'/3'-nucleotidase: CB0940_05374.
Step 4: Adenosine <=> Inosine. Adenosine + H2O <=> Inosine + Ammonia (R01560, EC 3.5.4.4). Catalysed by adenosine deaminase CECR1: CB0940_00472, CB0940_11774.
Step 5: Inosine <=> Hypoxanthine. Inosine + Orthophosphate <=> Hypoxanthine + alpha-D-Ribose 1-phosphate (R01863, EC 2.4.2.1). Catalysed by purine-nucleoside phosphorylase: CB0940_09167.
Step 6: Hypoxanthine <=> Xanthine. Hypoxanthine + NAD+ + H2O <=> Xanthine + NADH + H+ (R01768, EC 1.17.1.4). Catalysed by xanthine dehydrogenase/oxidase: CB0940_00089. Alternatively: Hypoxanthine + Oxygen + H2O <=> Xanthine + Hydrogen peroxide (R01769, EC 1.17.3.2). Catalysed by xanthine dehydrogenase/oxidase: CB0940_00089.
Step 7: Xanthine <=> Urate. Xanthine + NAD+ + H2O <=> Urate + NADH + H+ (R02103, EC 1.17.1.4). Catalysed by xanthine dehydrogenase/oxidase: CB0940_00089. Alternatively: Xanthine + H2O + Oxygen <=> Urate + Hydrogen peroxide (R02107, EC 1.17.3.2). Catalysed by xanthine dehydrogenase/oxidase: CB0940_00089.

## Deoxyribonucleotide biosynthesis, ADP/GDP/CDP/UDP => dATP/dGTP/dCTP/dUTP (module M00053, complete in this genome)
Step 1: ADP <=> dADP. dADP + Thioredoxin disulfide + H2O <=> Thioredoxin + ADP (R02017, EC 1.17.4.1). Catalysed by ribonucleoside-diphosphate reductase subunit M1: CB0940_04901; ribonucleoside-diphosphate reductase subunit M2: CB0940_02524.
Step 2: dADP <=> dATP. ATP + dADP <=> ADP + dATP (R01137, EC 2.7.4.6). Catalysed by nucleoside-diphosphate kinase: CB0940_09975.
Step 3: New starting compound: GDP <=> dGDP. dGDP + Thioredoxin disulfide + H2O <=> GDP + Thioredoxin (R02019, EC 1.17.4.1). Catalysed by ribonucleoside-diphosphate reductase subunit M1: CB0940_04901; ribonucleoside-diphosphate reductase subunit M2: CB0940_02524.
Step 4: dGDP <=> dGTP. ATP + dGDP <=> ADP + dGTP (R01857, EC 2.7.4.6). Catalysed by nucleoside-diphosphate kinase: CB0940_09975.
Step 5: New starting compound: CDP <=> dCDP. dCDP + Thioredoxin disulfide + H2O <=> Thioredoxin + CDP (R02024, EC 1.17.4.1). Catalysed by ribonucleoside-diphosphate reductase subunit M1: CB0940_04901; ribonucleoside-diphosphate reductase subunit M2: CB0940_02524.
Step 6: dCDP <=> dCTP. ATP + dCDP <=> ADP + dCTP (R02326, EC 2.7.4.6). Catalysed by nucleoside-diphosphate kinase: CB0940_09975.
Step 7: New starting compound: UDP <=> dUDP. dUDP + Thioredoxin disulfide + H2O <=> Thioredoxin + UDP (R02018, EC 1.17.4.1). Catalysed by ribonucleoside-diphosphate reductase subunit M1: CB0940_04901; ribonucleoside-diphosphate reductase subunit M2: CB0940_02524.
Step 8: dUDP <=> dUTP. ATP + dUDP <=> ADP + dUTP (R02331, EC 2.7.4.6). Catalysed by nucleoside-diphosphate kinase: CB0940_09975.

## Methionine salvage pathway (module M00034, complete in this genome)
Step 1: L-Methionine <=> S-Adenosyl-L-methionine. Orthophosphate + Diphosphate + S-Adenosyl-L-methionine <=> ATP + L-Methionine + H2O (R00177, EC 2.5.1.6). Catalysed by S-adenosylmethionine synthetase: CB0940_10678.
Step 2: S-Adenosyl-L-methionine <=> S-Adenosylmethioninamine. S-Adenosyl-L-methionine + H+ <=> S-Adenosylmethioninamine + CO2 (R00178, EC 4.1.1.50). Catalysed by S-adenosylmethionine decarboxylase: CB0940_09275.
Step 3: S-Adenosylmethioninamine <=> 5'-Methylthioadenosine. S-Adenosylmethioninamine + Putrescine <=> 5'-Methylthioadenosine + Spermidine (R01920, EC 2.5.1.16). Catalysed by spermidine synthase: CB0940_00644.
Step 4: 5'-Methylthioadenosine <=> 5-Methylthio-D-ribose. Reaction R01401. No gene is listed for this step.
Step 5: 5-Methylthio-D-ribose <=> S-Methyl-5-thio-D-ribose 1-phosphate. Reaction R04143. No gene is listed for this step.
- Alternative to steps 4-5: 5'-Methylthioadenosine <=> S-Methyl-5-thio-D-ribose 1-phosphate. 5'-Methylthioadenosine + Orthophosphate <=> Adenine + S-Methyl-5-thio-D-ribose 1-phosphate (R01402, EC 2.4.2.28). Catalysed by 5'-methylthioadenosine phosphorylase: CB0940_01348.
Step 6: S-Methyl-5-thio-D-ribose 1-phosphate <=> S-Methyl-5-thio-D-ribulose 1-phosphate (R04420, EC 5.3.1.23). Catalysed by methylthioribose-1-phosphate isomerase: CB0940_11000.
Step 7: S-Methyl-5-thio-D-ribulose 1-phosphate <=> 2,3-Diketo-5-methylthiopentyl-1-phosphate. S-Methyl-5-thio-D-ribulose 1-phosphate <=> 2,3-Diketo-5-methylthiopentyl-1-phosphate + H2O (R07392, EC 4.2.1.109). Catalysed by methylthioribulose-1-phosphate dehydratase: CB0940_04297.
Step 8: 2,3-Diketo-5-methylthiopentyl-1-phosphate <=> 2-Hydroxy-3-keto-5-methylthiopentenyl-1-phosphate. Reaction R07393. No gene is listed for this step.
Step 9: 2-Hydroxy-3-keto-5-methylthiopentenyl-1-phosphate <=> 1,2-Dihydroxy-5-(methylthio)pent-1-en-3-one. Reaction R07394. No gene is listed for this step.
- Alternative to steps 8-9: 2,3-Diketo-5-methylthiopentyl-1-phosphate <=> 1,2-Dihydroxy-5-(methylthio)pent-1-en-3-one. 2,3-Diketo-5-methylthiopentyl-1-phosphate + H2O <=> 1,2-Dihydroxy-5-(methylthio)pent-1-en-3-one + Orthophosphate (R07395, EC 3.1.3.77). Catalysed by enolase-phosphatase E1: CB0940_03179.
Step 10: 1,2-Dihydroxy-5-(methylthio)pent-1-en-3-one <=> 4-Methylthio-2-oxobutanoic acid. 1,2-Dihydroxy-5-(methylthio)pent-1-en-3-one + Oxygen <=> 4-Methylthio-2-oxobutanoic acid + Formate (R07364, EC 1.13.11.54). Catalysed by 1,2-dihydroxy-3-keto-5-methylthiopentene dioxygenase: CB0940_09699.
Step 11: 4-Methylthio-2-oxobutanoic acid => L-Methionine. Reaction R07396 or R12507. No gene is listed for this step.

## Gluconeogenesis, oxaloacetate => fructose-6P (module M00003, complete in this genome)
Step 1: Oxaloacetate <=> Phosphoenolpyruvate. ATP + Oxaloacetate <=> ADP + Phosphoenolpyruvate + CO2 (R00341, EC 4.1.1.49). Catalysed by phosphoenolpyruvate carboxykinase (ATP): CB0940_01758.
Step 2: Phosphoenolpyruvate <=> 2-Phospho-D-glycerate. Reaction R00658 (CB0940_11203), as in step 9 of module M00001.
Step 3: 2-Phospho-D-glycerate <=> 3-Phospho-D-glycerate. Reaction R01518 (CB0940_05705, CB0940_09610), as in step 8 of module M00001.
Step 4: 3-Phospho-D-glycerate <=> 3-Phospho-D-glyceroyl phosphate. Reaction R01512 (CB0940_00745), as in step 7 of module M00001.
Step 5: 3-Phospho-D-glyceroyl phosphate <=> D-Glyceraldehyde 3-phosphate. Reaction R01061 (CB0940_02596), as in step 6 of module M00001.
Step 6: D-Glyceraldehyde 3-phosphate <=> Glycerone phosphate. Reaction R01015 (CB0940_02559, CB0940_04343), as in step 5 of module M00001.
Step 7: Glycerone phosphate + D-Glyceraldehyde 3-phosphate <=> D-Fructose 1,6-bisphosphate. Reaction R01068 (CB0940_01333, CB0940_03374, CB0940_08327), as in step 4 of module M00001.
Step 8: D-Fructose 1,6-bisphosphate <=> D-Fructose 6-phosphate. D-Fructose 1,6-bisphosphate + H2O <=> D-Fructose 6-phosphate + Orthophosphate (R00762, EC 3.1.3.11). Catalysed by fructose-1,6-bisphosphatase I: CB0940_08868.

## Methionine biosynthesis, aspartate => homoserine => methionine (module M00017, complete in this genome)
Step 1: L-Aspartate <=> 4-Phospho-L-aspartate. ATP + L-Aspartate <=> ADP + 4-Phospho-L-aspartate (R00480, EC 2.7.2.4). Catalysed by aspartate kinase: CB0940_09339.
Step 2: 4-Phospho-L-aspartate <=> L-Aspartate 4-semialdehyde. L-Aspartate 4-semialdehyde + Orthophosphate + NADP+ <=> 4-Phospho-L-aspartate + NADPH + H+ (R02291, EC 1.2.1.11). Catalysed by aspartate-semialdehyde dehydrogenase: CB0940_02250.
Step 3: L-Aspartate 4-semialdehyde <=> L-Homoserine. L-Homoserine + NAD+ <=> L-Aspartate 4-semialdehyde + NADH + H+ (R01773, EC 1.1.1.3). Catalysed by homoserine dehydrogenase: CB0940_05982. Alternatively: L-Homoserine + NADP+ <=> L-Aspartate 4-semialdehyde + NADPH + H+ (R01775, EC 1.1.1.3). Catalysed by homoserine dehydrogenase: CB0940_05982.
Step 4: L-Homoserine <=> O-Succinyl-L-homoserine. Succinyl-CoA + L-Homoserine <=> CoA + O-Succinyl-L-homoserine (R01777, EC 2.3.1.46). Catalysed by homoserine O-acetyltransferase/O-succinyltransferase: CB0940_08241.
Step 5: O-Succinyl-L-homoserine <=> L-Cystathionine. O-Succinyl-L-homoserine + L-Cysteine <=> L-Cystathionine + Succinate (R03260, EC 2.5.1.48). Catalysed by cystathionine gamma-synthase: CB0940_04460, CB0940_05601, CB0940_11996.
Step 6: From the product of step 3: L-Homoserine <=> O-Phospho-L-homoserine. Reaction R01771. No gene is listed for this step.
Step 7: O-Phospho-L-homoserine <=> L-Cystathionine. Reaction R13363. No gene is listed for this step.
Step 8: L-Cystathionine <=> L-Homocysteine. L-Cystathionine + H2O <=> L-Homocysteine + Ammonia + Pyruvate (R01286, EC 4.4.1.13). Catalysed by cysteine-S-conjugate beta-lyase: CB0940_04035.
Step 9: L-Homocysteine <=> L-Methionine. 5-Methyltetrahydropteroyltri-L-glutamate + L-Homocysteine <=> Tetrahydropteroyltri-L-glutamate + L-Methionine (R04405, EC 2.1.1.14). Catalysed by 5-methyltetrahydropteroyltriglutamate--homocysteine methyltransferase: CB0940_04831.

## Heme biosynthesis, animals and fungi, glycine => heme (module M00868, complete in this genome)
Step 1: Glycine <=> 5-Aminolevulinate. Succinyl-CoA + Glycine <=> 5-Aminolevulinate + CoA + CO2 (R00830, EC 2.3.1.37). Catalysed by 5-aminolevulinate synthase: CB0940_09398.
Step 2: 5-Aminolevulinate <=> Porphobilinogen. 2 5-Aminolevulinate <=> Porphobilinogen + 2 H2O (R00036, EC 4.2.1.24). Catalysed by porphobilinogen synthase: CB0940_04875.
Step 3: Porphobilinogen <=> Hydroxymethylbilane. 4 Porphobilinogen + H2O <=> Hydroxymethylbilane + 4 Ammonia (R00084, EC 2.5.1.61). Catalysed by hydroxymethylbilane synthase: CB0940_02890.
Step 4: Hydroxymethylbilane <=> Uroporphyrinogen III. Hydroxymethylbilane <=> Uroporphyrinogen III + H2O (R03165, EC 4.2.1.75). Catalysed by uroporphyrinogen-III synthase: CB0940_10197.
Step 5: Uroporphyrinogen III <=> Coproporphyrinogen III. Uroporphyrinogen III <=> Coproporphyrinogen III + 4 CO2 (R03197, EC 4.1.1.37). Catalysed by uroporphyrinogen decarboxylase: CB0940_04208.
Step 6: Coproporphyrinogen III <=> Protoporphyrinogen IX. Coproporphyrinogen III + Oxygen <=> Protoporphyrinogen IX + 2 CO2 + 2 H2O (R03220, EC 1.3.3.3). Catalysed by coproporphyrinogen III oxidase: CB0940_02585.
Step 7: Protoporphyrinogen IX <=> Protoporphyrin. Protoporphyrinogen IX + 3 Oxygen <=> Protoporphyrin + 3 Hydrogen peroxide (R03222, EC 1.3.3.4). Catalysed by protoporphyrinogen/coproporphyrinogen III oxidase: CB0940_10413.
Step 8: Protoporphyrin <=> Heme. Protoporphyrin + Fe2+ <=> Heme + 2 H+ (R00310, EC 4.98.1.1). Catalysed by protoporphyrin/coproporphyrin ferrochelatase: CB0940_00189, CB0940_08530.

## Shikimate pathway, phosphoenolpyruvate + erythrose-4P => chorismate (module M00022, complete in this genome)
Step 1: Phosphoenolpyruvate + D-Erythrose 4-phosphate <=> 2-Dehydro-3-deoxy-D-arabino-heptonate 7-phosphate. Phosphoenolpyruvate + D-Erythrose 4-phosphate + H2O <=> 2-Dehydro-3-deoxy-D-arabino-heptonate 7-phosphate + Orthophosphate (R01826, EC 2.5.1.54). Catalysed by 3-deoxy-7-phosphoheptulonate synthase: CB0940_01459, CB0940_06542, CB0940_11047.
Step 2: 2-Dehydro-3-deoxy-D-arabino-heptonate 7-phosphate <=> 3-Dehydroquinate. 2-Dehydro-3-deoxy-D-arabino-heptonate 7-phosphate <=> 3-Dehydroquinate + Orthophosphate (R03083, EC 4.2.3.4). Catalysed by 3-dehydroquinate synthase: CB0940_02160; pentafunctional AROM polypeptide: CB0940_11809.
Step 3: 3-Dehydroquinate <=> 3-Dehydroshikimate. 3-Dehydroquinate <=> 3-Dehydroshikimate + H2O (R03084, EC 4.2.1.10). Catalysed by 3-dehydroquinate dehydratase I: CB0940_04990; 3-dehydroquinate dehydratase II: CB0940_06127; pentafunctional AROM polypeptide: CB0940_11809.
Step 4: 3-Dehydroshikimate <=> Shikimate. Shikimate + NADP+ <=> 3-Dehydroshikimate + NADPH + H+ (R02413, EC 1.1.1.25). Catalysed by pentafunctional AROM polypeptide: CB0940_11809.
Step 5: Shikimate <=> Shikimate 3-phosphate. ATP + Shikimate <=> ADP + Shikimate 3-phosphate (R02412, EC 2.7.1.71). Catalysed by pentafunctional AROM polypeptide: CB0940_11809.
Step 6: Shikimate 3-phosphate <=> 5-O-(1-Carboxyvinyl)-3-phosphoshikimate. Phosphoenolpyruvate + Shikimate 3-phosphate <=> Orthophosphate + 5-O-(1-Carboxyvinyl)-3-phosphoshikimate (R03460, EC 2.5.1.19). Catalysed by pentafunctional AROM polypeptide: CB0940_11809.
Step 7: 5-O-(1-Carboxyvinyl)-3-phosphoshikimate <=> Chorismate. 5-O-(1-Carboxyvinyl)-3-phosphoshikimate <=> Chorismate + Orthophosphate (R01714, EC 4.2.3.5). Catalysed by chorismate synthase: CB0940_05084.

## Ubiquinone biosynthesis, eukaryotes, 4-hydroxybenzoate + polyprenyl-PP => ubiquinone (module M00128, complete in this genome)
Step 1: 4-Hydroxybenzoate + all-trans-Polyprenyl diphosphate <=> 4-Hydroxy-3-polyprenylbenzoate. all-trans-Polyprenyl diphosphate + 4-Hydroxybenzoate <=> 4-Hydroxy-3-polyprenylbenzoate + Diphosphate (R05000, EC 2.5.1.39). Catalysed by 4-hydroxybenzoate polyprenyltransferase: CB0940_04546.
Step 2: 4-Hydroxy-3-polyprenylbenzoate <=> 3,4-Dihydroxy-5-polyprenylbenzoate. 4-Hydroxy-3-polyprenylbenzoate + 2 Reduced [2Fe-2S] ferredoxin + Oxygen + 2 H+ <=> 3,4-Dihydroxy-5-polyprenylbenzoate + 2 Oxidized [2Fe-2S] ferredoxin + H2O (R08770, EC 1.14.15.45). Catalysed by 4-hydroxy-3-polyprenylbenzoate 5-hydroxylase / 2-methoxy-6-polyprenylphenol 4-hydroxylase: CB0940_04212.
Step 3: 3,4-Dihydroxy-5-polyprenylbenzoate <=> 3-Methoxy-4-hydroxy-5-polyprenylbenzoate. 3,4-Dihydroxy-5-polyprenylbenzoate + S-Adenosyl-L-methionine <=> 3-Methoxy-4-hydroxy-5-polyprenylbenzoate + S-Adenosyl-L-homocysteine (R08771, EC 2.1.1.114). Catalysed by polyprenyldihydroxybenzoate methyltransferase / 3-demethylubiquinol 3-O-methyltransferase: CB0940_08342.
Step 4: 3-Methoxy-4-hydroxy-5-polyprenylbenzoate <=> 2-Polyprenyl-6-methoxyphenol. 3-Methoxy-4-hydroxy-5-polyprenylbenzoate <=> 2-Polyprenyl-6-methoxyphenol + CO2 (R08772, EC 4.1.1.130). Catalysed by 4-hydroxy-3-methoxy-5-polyprenylbenzoate decarboxylase: CB0940_02228.
Step 5: 2-Polyprenyl-6-methoxyphenol <=> 2-Methoxy-6-all-trans-polyprenyl-1,4-benzoquinol. 2-Polyprenyl-6-methoxyphenol + 2 Reduced [2Fe-2S] ferredoxin + Oxygen + 2 H+ <=> 2-Methoxy-6-all-trans-polyprenyl-1,4-benzoquinol + 2 Oxidized [2Fe-2S] ferredoxin + H2O (R13426, EC 1.14.15.46). Catalysed by 4-hydroxy-3-polyprenylbenzoate 5-hydroxylase / 2-methoxy-6-polyprenylphenol 4-hydroxylase: CB0940_04212.
Step 6: 2-Methoxy-6-all-trans-polyprenyl-1,4-benzoquinol <=> 5-Methoxy-2-methyl-3-(all-trans-polyprenyl)benzene-1,4-diol. S-Adenosyl-L-methionine + 2-Methoxy-6-all-trans-polyprenyl-1,4-benzoquinol <=> S-Adenosyl-L-homocysteine + 5-Methoxy-2-methyl-3-(all-trans-polyprenyl)benzene-1,4-diol (R09737, EC 2.1.1.201). Catalysed by 2-methoxy-6-polyprenyl-1,4-benzoquinol methylase: CB0940_01419.
Step 7: 5-Methoxy-2-methyl-3-(all-trans-polyprenyl)benzene-1,4-diol => 2-Polyprenyl-3-methyl-6-methoxy-1,4-benzoquinone. Reaction R13456. No gene is listed for this step.
Step 8: 2-Polyprenyl-3-methyl-6-methoxy-1,4-benzoquinone <=> 2-Polyprenyl-3-methyl-5-hydroxy-6-methoxy-1,4-benzoquinone. 2-Polyprenyl-3-methyl-6-methoxy-1,4-benzoquinone + NADH + Oxygen <=> 2-Polyprenyl-3-methyl-5-hydroxy-6-methoxy-1,4-benzoquinone + NAD+ + H2O (R13408, EC 1.14.13.253). Catalysed by 3-demethoxyubiquinone 3-hydroxylase (NADH): CB0940_07699.
Step 9: 2-Polyprenyl-3-methyl-5-hydroxy-6-methoxy-1,4-benzoquinone <=> Ubiquinone. 2-Polyprenyl-3-methyl-5-hydroxy-6-methoxy-1,4-benzoquinone + S-Adenosyl-L-methionine <=> Ubiquinone + S-Adenosyl-L-homocysteine (R08781, EC 2.1.1.64). Catalysed by polyprenyldihydroxybenzoate methyltransferase / 3-demethylubiquinol 3-O-methyltransferase: CB0940_08342.

## C5 isoprenoid biosynthesis, mevalonate pathway (module M00095, complete in this genome)
Step 1: Acetyl-CoA <=> Acetoacetyl-CoA. Reaction R00238 (CB0940_04233, CB0940_07848, CB0940_03290, CB0940_06110, CB0940_07986), as in step 28 of module M00087.
Step 2: Acetoacetyl-CoA + Acetyl-CoA <=> (S)-3-Hydroxy-3-methylglutaryl-CoA. (S)-3-Hydroxy-3-methylglutaryl-CoA + CoA <=> Acetyl-CoA + H2O + Acetoacetyl-CoA (R01978, EC 2.3.3.10). Catalysed by hydroxymethylglutaryl-CoA synthase: CB0940_06225.
Step 3: (S)-3-Hydroxy-3-methylglutaryl-CoA <=> (R)-Mevalonate. (R)-Mevalonate + CoA + 2 NADP+ <=> (S)-3-Hydroxy-3-methylglutaryl-CoA + 2 NADPH + 2 H+ (R02082, EC 1.1.1.34). Catalysed by hydroxymethylglutaryl-CoA reductase (NADPH): CB0940_02342, CB0940_07492.
Step 4: (R)-Mevalonate <=> (R)-5-Phosphomevalonate. ATP + (R)-Mevalonate <=> ADP + (R)-5-Phosphomevalonate (R02245, EC 2.7.1.36). Catalysed by mevalonate kinase: CB0940_11582.
Step 5: (R)-5-Phosphomevalonate <=> (R)-5-Diphosphomevalonate. ATP + (R)-5-Phosphomevalonate <=> ADP + (R)-5-Diphosphomevalonate (R03245, EC 2.7.4.2). Catalysed by phosphomevalonate kinase: CB0940_07053.
Step 6: (R)-5-Diphosphomevalonate <=> Isopentenyl diphosphate. ATP + (R)-5-Diphosphomevalonate <=> ADP + Orthophosphate + Isopentenyl diphosphate + CO2 (R01121, EC 4.1.1.33). Catalysed by diphosphomevalonate decarboxylase: CB0940_05274.
Step 7: Isopentenyl diphosphate <=> Dimethylallyl diphosphate (R01123, EC 5.3.3.2). Catalysed by isopentenyl-diphosphate Delta-isomerase: CB0940_02343, CB0940_06742.

## Tryptophan biosynthesis, chorismate => tryptophan (module M00023, complete in this genome)
Step 1: Chorismate <=> Anthranilate. Chorismate + Ammonia <=> Anthranilate + Pyruvate + H2O (R00985, EC 4.1.3.27). Catalysed by anthranilate synthase component I: CB0940_00950; anthranilate synthase / indole-3-glycerol phosphate synthase / phosphoribosylanthranilate isomerase: CB0940_00870. Alternatively: Chorismate + L-Glutamine <=> Anthranilate + Pyruvate + L-Glutamate (R00986, EC 4.1.3.27). Catalysed by anthranilate synthase component I: CB0940_00950; anthranilate synthase / indole-3-glycerol phosphate synthase / phosphoribosylanthranilate isomerase: CB0940_00870.
Step 2: Anthranilate <=> N-(5-Phospho-D-ribosyl)anthranilate. N-(5-Phospho-D-ribosyl)anthranilate + Diphosphate <=> Anthranilate + 5-Phospho-alpha-D-ribose 1-diphosphate (R01073, EC 2.4.2.18). Catalysed by anthranilate phosphoribosyltransferase: CB0940_01798.
Step 3: N-(5-Phospho-D-ribosyl)anthranilate <=> 1-(2-Carboxyphenylamino)-1-deoxy-D-ribulose 5-phosphate (R03509, EC 5.3.1.24). Catalysed by anthranilate synthase / indole-3-glycerol phosphate synthase / phosphoribosylanthranilate isomerase: CB0940_00870.
Step 4: 1-(2-Carboxyphenylamino)-1-deoxy-D-ribulose 5-phosphate <=> Indoleglycerol phosphate. 1-(2-Carboxyphenylamino)-1-deoxy-D-ribulose 5-phosphate <=> Indoleglycerol phosphate + CO2 + H2O (R03508, EC 4.1.1.48). Catalysed by anthranilate synthase / indole-3-glycerol phosphate synthase / phosphoribosylanthranilate isomerase: CB0940_00870.
Step 5: Indoleglycerol phosphate <=> L-Tryptophan. L-Serine + Indoleglycerol phosphate <=> L-Tryptophan + D-Glyceraldehyde 3-phosphate + H2O (R02722, EC 4.2.1.20). Catalysed by tryptophan synthase: CB0940_00599.

## Ornithine biosynthesis, glutamate => ornithine (module M00028, complete in this genome)
Step 1: L-Glutamate <=> N-Acetyl-L-glutamate. Acetyl-CoA + L-Glutamate <=> CoA + N-Acetyl-L-glutamate (R00259, EC 2.3.1.1). Catalysed by amino-acid N-acetyltransferase: CB0940_04280; glutamate N-acetyltransferase / amino-acid N-acetyltransferase: CB0940_09758.
Step 2: N-Acetyl-L-glutamate <=> N-Acetyl-L-glutamate 5-phosphate. ATP + N-Acetyl-L-glutamate <=> ADP + N-Acetyl-L-glutamate 5-phosphate (R02649, EC 2.7.2.8). Catalysed by N-acetyl-gamma-glutamyl-phosphate reductase / acetylglutamate kinase: CB0940_00395.
Step 3: N-Acetyl-L-glutamate 5-phosphate <=> N-Acetyl-L-glutamate 5-semialdehyde. N-Acetyl-L-glutamate 5-semialdehyde + Orthophosphate + NADP+ <=> N-Acetyl-L-glutamate 5-phosphate + NADPH + H+ (R03443, EC 1.2.1.38). Catalysed by N-acetyl-gamma-glutamyl-phosphate reductase / acetylglutamate kinase: CB0940_00395.
Step 4: N-Acetyl-L-glutamate 5-semialdehyde <=> N-Acetylornithine. N-Acetylornithine + 2-Oxoglutarate <=> N-Acetyl-L-glutamate 5-semialdehyde + L-Glutamate (R02283, EC 2.6.1.11). Catalysed by acetylornithine aminotransferase: CB0940_00626.
Step 5: N-Acetylornithine <=> L-Ornithine. N-Acetylornithine + H2O <=> Acetate + L-Ornithine (R00669, EC 3.5.1.16). Catalysed by acetylornithine deacetylase: CB0940_11378. Alternatively: N-Acetylornithine + L-Glutamate <=> L-Ornithine + N-Acetyl-L-glutamate (R02282, EC 2.3.1.35). Catalysed by glutamate N-acetyltransferase / amino-acid N-acetyltransferase: CB0940_09758.
